superoxide radicals degradation in an organism or community that the file does not name
Subsystem of GCA_900447045.1 (dienerlab/2026_strain_course), a genome-scale metabolic model of an organism or community that the file does not name. It holds 4 reactions and 3 genes.

1. hydrogen-peroxide:hydrogen-peroxide oxidoreductase (rxn00006_c0), EC 1.11.1.6, 1.11.1.21
   2 H2O2 => 2 H2O + O2  (cytosol)
   Genes: UAWH01000014_1_338 or UAWH01000014_1_378 or UAWH01000014_1_459

2. methanol:hydrogen-peroxide oxidoreductase (rxn00427_c0), EC 1.11.1.6, 1.11.1.21
   H2O2 + Methanol => 2 H2O + Formaldehyde  (cytosol)
   Genes: UAWH01000014_1_338 or UAWH01000014_1_378 or UAWH01000014_1_459

3. Hydorogen-peroxide:hydrogen-peroxide oxidoreductase (rxn01932_c0), EC 1.11.1.6, 1.11.1.21
   3 O2 + 2 3-Hydroxyanthranilate => 3 H2O2 + Cinnavalininate  (cytosol)
   Genes: UAWH01000014_1_338 or UAWH01000014_1_378 or UAWH01000014_1_459

4. Hydorogen-peroxide:hydrogen-peroxide oxidoreductase (rxn11962_c0), EC 1.11.1.6, 1.11.1.21
   4 O2 + 2 3-Hydroxyanthranilate => 2 H+ + 2 H2O2 + Cinnavalininate + 2 O2-  (cytosol)
   Genes: UAWH01000014_1_338 or UAWH01000014_1_378 or UAWH01000014_1_459

Genes: UAWH01000014_1_338, UAWH01000014_1_378, UAWH01000014_1_459